Gut microbiome atlas model msp_0854: Pentose phosphate pathway
Organism: [Clostridium] sp. CAG:349 (metagenomic species pangenome msp_0854)
13 reactions.
The model file names no subsystems; reactions are grouped by the subsystem or pathway that their identifiers have in BiGG, VMH, KEGG or MetaCyc, so a group may be only a fragment of its pathway.

1. ATP:D-ribose 5-phosphotransferase (rxn00772), EC 2.7.1.15
   ATP + D-Ribose => ADP + ribose-5-phosphate  (cytosol)

2. ATP:D-ribose-5-phosphate pyrophosphotransferase (rxn00770), EC 2.7.6.1
   ATP + ribose-5-phosphate => AMP + PRPP  (cytosol)

3. D-Ribose-5-phosphate ketol-isomerase (rxn00777), EC 5.3.1.6
   ribose-5-phosphate <=> D-Ribulose5-phosphate  (cytosol)

4. D-Ribulose-5-phosphate 3-epimerase (rxn01116), EC 5.1.3.1
   D-Ribulose5-phosphate <=> D-Xylulose5-phosphate  (cytosol)

5. D-arabino-3-Hexulose 6-phosphate formaldehyde-lyase (rxn03643), EC 4.1.2.-
   Formaldehyde + D-Ribulose5-phosphate => D-arabino-6-Phospho-hex-3-ulose  (cytosol)

6. D-Ribose 1,5-phosphomutase (rxn00778), EC 5.4.2.2, 5.4.2.7
   Ribose 1-phosphate <=> ribose-5-phosphate  (cytosol)

7. ATP:2-dehydro-3-deoxy-D-gluconate 6-phosphotransferase (rxn01123), EC 2.7.1.45
   ATP + 2-keto-3-deoxygluconate => ADP + 2-Keto-3-deoxy-6-phosphogluconate  (cytosol)

8. 2-dehydro-3-deoxy-D-gluconate-6-phosphate (rxn03884), EC 4.1.2.14
   2-Keto-3-deoxy-6-phosphogluconate <=> Pyruvate + Glyceraldehyde3-phosphate  (cytosol)

9. 2-Deoxy-D-ribose-5-phosphate acetaldehyde-lyase (rxn00784), EC 4.1.2.4
   deoxyribose-5-phosphate <=> Acetaldehyde + Glyceraldehyde3-phosphate  (cytosol)

10. Sedoheptulose-7-phosphate:D-glyceraldehyde-3-phosphate (rxn01200), EC 2.2.1.1
   Glyceraldehyde3-phosphate + Sedoheptulose7-phosphate => ribose-5-phosphate + D-Xylulose5-phosphate  (cytosol)

11. 2-Deoxy-D-ribose 1-phosphate 1,5-phosphomutase (rxn01986), EC 5.4.2.7
   deoxyribose-1-phosphate <=> deoxyribose-5-phosphate  (cytosol)

12. glyceraldehyde ferredoxin oxidoreductase (rxn14108), EC 1.2.7.5
   H2O + D-Glyceraldehyde + Oxidizedferredoxin <=> H+ + Glycerate + Reducedferredoxin  (cytosol)

13. glycerate kinase (rxn08647), EC 2.7.1.31
   ATP + Glycerate => ADP + 2-Phospho-D-glycerate  (cytosol)